Phosphatidylcholine Biosynthesis PC(16:0/18:1(11Z)) (SMP0080517, PW081533)

Organism: Bos taurus
Category: Metabolite Pathway / Metabolic
Propagated by homology from SMP0014309

Reactions and transport:
1. PS(16:0/18:1(11Z)) => PE(16:0/18:1(11Z)) + Carbon dioxide; catalyst: Phosphatidylserine decarboxylase proenzyme, mitochondrial (PISD)
2. Transport: PE(16:0/18:1(11Z)) [Endoplasmic Reticulum Membrane] => PE(16:0/18:1(11Z)) [Mitochondrial membrane]
3. Transport: PE(16:0/18:1(11Z)) [Mitochondrial Inner Membrane] => PE(16:0/18:1(11Z)) [Mitochondrial membrane]
4. PE(16:0/18:1(11Z)) + S-Adenosylmethionine => PE-NMe(16:0/18:1(11Z)) + S-Adenosylhomocysteine; catalyst: Phosphatidylethanolamine N-methyltransferase (PEMT)
5. PE-NMe(16:0/18:1(11Z)) + S-Adenosylmethionine => S-Adenosylhomocysteine + PE-NMe2(16:0/18:1(11Z)); catalyst: Phosphatidylethanolamine N-methyltransferase (PEMT); EC 2.1.1.71
6. PE-NMe2(16:0/18:1(11Z)) + S-Adenosylmethionine => S-Adenosylhomocysteine + PC(16:0/18:1(11Z)); catalyst: Phosphatidylethanolamine N-methyltransferase (PEMT); EC 2.1.1.71
7. Transport: PC(16:0/18:1(11Z)) [Endoplasmic Reticulum Membrane] => PC(16:0/18:1(11Z)) [Mitochondrial membrane]
8. Ethanolamine + Adenosine triphosphate => Adenosine diphosphate + Hydrogen Ion + O-Phosphoethanolamine; catalyst: Choline kinase alpha (CHKA); EC 2.7.1.82
9. Cytidine triphosphate + O-Phosphoethanolamine => CDP-Ethanolamine + Pyrophosphate; catalyst: Ethanolamine-phosphate cytidylyltransferase (PCYT2); EC 2.7.7.14
10. CDP-Ethanolamine + DG(16:0/18:1(11Z)/0:0) => Cytidine monophosphate + PE(16:0/18:1(11Z)); catalyst: Ethanolaminephosphotransferase 1 (SELENOI)
11. Choline + Adenosine triphosphate => Adenosine diphosphate + Phosphorylcholine; catalyst: Choline kinase alpha (CHKA)
12. Cytidine triphosphate + Phosphorylcholine => CDP-Choline + Pyrophosphate; catalyst: Ethanolamine-phosphate cytidylyltransferase (PCYT2); EC 2.7.7.15
13. DG(16:0/18:1(11Z)/0:0) + CDP-Choline => Cytidine monophosphate + Hydrogen Ion + PC(16:0/18:1(11Z)); catalyst: Ethanolaminephosphotransferase 1 (SELENOI)

Proteins:
Phosphatidylethanolamine N-methyltransferase (PEMT, Q7YRH6); Phosphatidylserine decarboxylase proenzyme, mitochondrial (PISD, Q58DH2); Ethanolamine-phosphate cytidylyltransferase (PCYT2, Q5EA75); Choline kinase alpha (CHKA, F1MI39); Ethanolaminephosphotransferase 1 (SELENOI, Q17QM4)

Metabolites:
Adenosine diphosphate; Adenosine triphosphate; CDP-Choline; CDP-Ethanolamine; Carbon dioxide; Choline; Cytidine monophosphate; Cytidine triphosphate; DG(16:0/18:1(11Z)/0:0); Ethanolamine; Hydrogen Ion; O-Phosphoethanolamine; PC(16:0/18:1(11Z)); PE(16:0/18:1(11Z)); PE-NMe(16:0/18:1(11Z)); PE-NMe2(16:0/18:1(11Z)); PS(16:0/18:1(11Z)); Phosphorylcholine; Pyrophosphate; S-Adenosylhomocysteine; S-Adenosylmethionine

Summary:
Phosphatidylcholines (PC) are a class of phospholipids that incorporate a phosphocholine headgroup into a diacylglycerol backbone. They are the most abundant phospholipid in eukaryotic cell membranes and has both structural and signalling roles. In eukaryotes, there exist two phosphatidylcholine biosynthesis pathways: the Kennedy pathway and the methylation pathway. The Kennedy pathway begins with the direct phosphorylation of free choline into phosphocholine followed by conversion into CDP-choline and subsequently phosphatidylcholine. It is the major synthesis route in animals. The methylation pathway involves the 3 successive methylations of phosphatidylethanolamine to form phosphatidylcholine. The first reaction of the Kennedy pathway involves the cytosol-localized enzyme choline/ethanolamine kinase catalyzing the conversion of choline into phosphocholine. Second, choline-phosphate cytidylyltransferase, localized to the endoplasmic reticulum membrane, catalyzes the conversion of phosphocholine to CDP-choline. Last, choline/ethanolaminephosphotransferase catalyzes phosphatidylcholine biosynthesis from CDP-choline. It requires either magnesium or manganese ions as cofactors. A parallel Kennedy pathway forms phosphatidylethanolamine from ethanolamine - the only difference being a different enzyme, ethanolamine-phosphate cytidylyltransferase, catalyzing the second step. Phosphatidylethanolamine is also synthesized from phosphatidylserine in the mitochondrial membrane by phosphatidylserine decarboxylase. Phosphatidylethanolamine funnels into the methylation pathway in which phosphatidylethanolamine N-methyltransferase (PEMT) then catalyzes three sequential N-methylation steps to convert phosphatidylethanolamine to phosphatidylcholine. PEMT uses S-adenosyl-L-methionine as a methyl donor.

References:
PMID 16305752, PMID 19393038, PMID 6859873